One subsystem of B_producta (DriesClose/Validation-PaRMMoSaHN), a genome-scale metabolic model of an organism or community that the file does not name: 13 reactions and 5 genes.

1. Adenosine:phosphate alpha-D-ribosyltransferase, EC 2.4.2.1
   Phosphate + Adenosine ⇌ Adenine + Ribose 1-phosphate  (cytosol)
   Genes: OCPOBL_05455 or OCPOBL_14015 or OCPOBL_15865

2. Deoxyadenosine:orthophosphate ribosyltransferase, EC 2.4.2.1
   Phosphate + Deoxyadenosine ⇌ Adenine + deoxyribose-1-phosphate  (cytosol)
   Genes: OCPOBL_05455 or OCPOBL_14015 or OCPOBL_15865

3. Deoxyguanosine:orthophosphate ribosyltransferase, EC 2.4.2.1
   Phosphate + Deoxyguanosine ⇌ Guanine + deoxyribose-1-phosphate  (cytosol)
   Genes: OCPOBL_05455 or OCPOBL_14015 or OCPOBL_15865

4. guanosine:phosphate alpha-D-ribosyltransferase, EC 2.4.2.1
   Phosphate + Guanosine ⇌ Ribose 1-phosphate + Guanine  (cytosol)
   Genes: OCPOBL_05455 or OCPOBL_14015 or OCPOBL_15865

5. inosine:phosphate alpha-D-ribosyltransferase, EC 2.4.2.1
   Phosphate + Inosine ⇌ Ribose 1-phosphate + HYXN  (cytosol)
   Genes: OCPOBL_05455 or OCPOBL_14015 or OCPOBL_15865

6. Deoxyinosine:orthophosphate ribosyltransferase, EC 2.4.2.1
   Phosphate + Deoxyinosine ⇌ HYXN + deoxyribose-1-phosphate  (cytosol)
   Genes: OCPOBL_05455 or OCPOBL_14015 or OCPOBL_15865

7. deoxyuridine:orthophosphate 2-deoxy-D-ribosyltransferase, EC 2.4.2.1
   Phosphate + Deoxyuridine ⇌ Uracil + deoxyribose-1-phosphate  (cytosol)
   Genes: OCPOBL_05455 or OCPOBL_14015 or OCPOBL_15865

8. Uridine:phosphate alpha-D-ribosyltransferase, EC 2.4.2.3, 2.4.2.2
   Phosphate + Uridine ⇌ Uracil + Ribose 1-phosphate  (cytosol)
   Genes: OCPOBL_01090 or OCPOBL_11075

9. purine-nucleoside:phosphate ribosyltransferase, EC 2.4.2.1
   Phosphate + Nebularine ⇌ Ribose 1-phosphate + Purine  (cytosol)
   Genes: OCPOBL_05455 or OCPOBL_14015 or OCPOBL_15865

10. 5-fluorouridine:phosphate alpha-D-ribosyltransferase, EC 2.4.2.2, 2.4.2.3
   Ribose 1-phosphate + 5-FU ⇌ Phosphate + 5-Fluorouridine  (cytosol)
   Genes: OCPOBL_01090 or OCPOBL_11075

11. N-Ribosylnicotinamide:orthophosphate ribosyltransferase, EC 2.4.2.1
   Phosphate + N-Ribosylnicotinamide → H+ + Ribose 1-phosphate + Nicotinamide  (cytosol)
   Genes: OCPOBL_05455 or OCPOBL_14015 or OCPOBL_15865

12. Nicotinate D-ribonucleoside:orthophosphate ribosyltransferase, EC 2.4.2.1
   Phosphate + Nicotinate D-ribonucleoside → H+ + Ribose 1-phosphate + Niacin  (cytosol)
   Genes: OCPOBL_05455 or OCPOBL_14015 or OCPOBL_15865

13. Xanthosine:orthophosphate ribosyltransferase, EC 2.4.2.1
   Phosphate + Xanthosine → Ribose 1-phosphate + XAN  (cytosol)
   Genes: OCPOBL_05455 or OCPOBL_14015 or OCPOBL_15865

Genes: OCPOBL_05455, OCPOBL_14015, OCPOBL_15865, OCPOBL_01090, OCPOBL_11075

Subsystem: nucleoside and nucleotide degradation (archaea)